One subsystem of 1311573.5 (emmamglass/Bacterial_Pathogens_GENRE_Database), a genome-scale metabolic model of Helicobacter pylori UM032: 5 reactions and 1 gene.
The model file names no subsystems; reactions are grouped by the subsystem or pathway that their identifiers have in BiGG, VMH, KEGG or MetaCyc, so a group may be only a fragment of its pathway.
Gene identifiers with a prefix, such as hpyr:K747_10330, appear to be sequence matches in KEGG and can belong to other species.

reaction | equation | compartment | EC | gene rule | PMID
(R)-2,3-Dihydroxy-3-methylbutanoate:NADP+ oxidoreductase (isomerizing) | (2S)-2-hydroxy-2-methyl-3-oxobutanoate + NADPH + H+ <=> (2R)-2,3-dihydroxy-3-methylbutanoate + NADP | cytosol | 1.1.1.86 | hpyr:K747_10330 | -
(S)-2-Acetolactate methylmutase | (2S)-2-hydroxy-2-methyl-3-oxobutanoate <=> 2-Oxo-3-hydroxyisovalerate | cytosol | 1.1.1.86, 5.4.99.3 | hpyr:K747_10330 | -
(R)-2,3-Dihydroxy-3-methylbutanoate:NADP+ oxidoreductase | NADP + 2,3-Dihydroxy-isovalerate <=> NADPH + H+ + 2-Oxo-3-hydroxyisovalerate | cytosol | 1.1.1.86 | hpyr:K747_10330 | -
(S)-2-Aceto-2-hydroxybutanoate:NADP+ oxidoreductase (isomerizing) | 2-Aceto-2-hydroxybutanoate <=> (R)-3-Hydroxy-3-methyl-2-oxopentanoate | cytosol | 1.1.1.86, 5.4.99.3 | hpyr:K747_10330 | -
(R)-2,3-Dihydroxy-3-methylpentanoate:NADP+ oxidoreductase | 2,3-Dihydroxy-3-methylvalerate + NADP <=> NADPH + H+ + (R)-3-Hydroxy-3-methyl-2-oxopentanoate | cytosol | 1.1.1.86 | hpyr:K747_10330 | -

Subsystem: Valine, leucine and isoleucine biosynthesis